Reactions with no subsystem in Komagataella phaffii GS115 (part 86 of 115)
Subsystem of modelPP_PH20 (edkerk/pcSecYeastSpecies), a genome-scale metabolic model of Komagataella phaffii GS115. It holds 18090 reactions and 849 genes.

15683. r_PAS_chr2-2_0283_peptide_translation
   614 H2O + 307 ATP + 307 GTP + 10 L-Tyrosyl-tRNA(Tyr) + 9 L-Alanyl-tRNA(Ala) + 6 L-Arginyl-tRNA(Arg) + L-Asparaginyl-tRNA(Asn) + 2 L-Cysteinyl-tRNA(Cys) + 4 L-Glutaminyl-tRNA(Gln) + 15 Glycyl-tRNA(Gly) + 6 L-Histidyl-tRNA(His) + 14 L-Isoleucyl-tRNA(Ile) + 15 L-Leucyl-tRNA(Leu) + 10 L-Lysine-tRNA (Lys) + 4 L-Methionyl-tRNA (Met) + 4 L-Phenylalanyl-tRNA(Phe) + 11 L-Prolyl-tRNA(Pro) + 9 L-Seryl-tRNA(Ser) + 8 L-Threonyl-tRNA(Thr) + 2 L-Tryptophanyl-tRNA(Trp) + 16 L-Valyl-tRNA(Val) + 4 L-Aspartyl-tRNA(Asp) + 3 L-Glutamyl-tRNA(Glu) -> 614 H+ + 614 Phosphate + 307 ADP + 307 GDP + 10 tRNA(Tyr) + 9 tRNA(Ala) + 6 tRNA(Arg) + tRNA(Asn) + 2 tRNA(Cys) + 4 tRNA(Gln) + 15 tRNA(Gly) + 6 tRNA(His) + 14 tRNA(Ile) + 15 tRNA(Leu) + 10 tRNA(Lys) + 4 tRNA(Met) + 4 tRNA(Phe) + 11 tRNA(Pro) + 9 tRNA(Ser) + 8 tRNA(Thr) + 2 tRNA(Trp) + 16 tRNA(Val) + 4 tRNA(Asp) + 3 tRNA (Glu) + PAS_chr2-2_0283_peptide  (cytoplasm)

15684. r_PAS_chr2-2_0286_peptide_translation
   3070 H2O + 1535 ATP + 1535 GTP + 32 L-Tyrosyl-tRNA(Tyr) + 46 L-Alanyl-tRNA(Ala) + 37 L-Arginyl-tRNA(Arg) + 38 L-Asparaginyl-tRNA(Asn) + 16 L-Cysteinyl-tRNA(Cys) + 20 L-Glutaminyl-tRNA(Gln) + 37 Glycyl-tRNA(Gly) + 17 L-Histidyl-tRNA(His) + 47 L-Isoleucyl-tRNA(Ile) + 82 L-Leucyl-tRNA(Leu) + 54 L-Lysine-tRNA (Lys) + 18 L-Methionyl-tRNA (Met) + 37 L-Phenylalanyl-tRNA(Phe) + 37 L-Prolyl-tRNA(Pro) + 63 L-Seryl-tRNA(Ser) + 38 L-Threonyl-tRNA(Thr) + 18 L-Tryptophanyl-tRNA(Trp) + 53 L-Valyl-tRNA(Val) + 36 L-Aspartyl-tRNA(Asp) + 41 L-Glutamyl-tRNA(Glu) -> 3070 H+ + 3070 Phosphate + 1535 ADP + 1535 GDP + 32 tRNA(Tyr) + 46 tRNA(Ala) + 37 tRNA(Arg) + 38 tRNA(Asn) + 16 tRNA(Cys) + 20 tRNA(Gln) + 37 tRNA(Gly) + 17 tRNA(His) + 47 tRNA(Ile) + 82 tRNA(Leu) + 54 tRNA(Lys) + 18 tRNA(Met) + 37 tRNA(Phe) + 37 tRNA(Pro) + 63 tRNA(Ser) + 38 tRNA(Thr) + 18 tRNA(Trp) + 53 tRNA(Val) + 36 tRNA(Asp) + 41 tRNA (Glu) + PAS_chr2-2_0286_peptide  (cytoplasm)

15685. r_PAS_chr2-2_0288_peptide_translation
   1314 H2O + 657 ATP + 657 GTP + 10 L-Tyrosyl-tRNA(Tyr) + 33 L-Alanyl-tRNA(Ala) + 10 L-Arginyl-tRNA(Arg) + 14 L-Asparaginyl-tRNA(Asn) + 3 L-Cysteinyl-tRNA(Cys) + 5 L-Glutaminyl-tRNA(Gln) + 28 Glycyl-tRNA(Gly) + 9 L-Histidyl-tRNA(His) + 22 L-Isoleucyl-tRNA(Ile) + 31 L-Leucyl-tRNA(Leu) + 20 L-Lysine-tRNA (Lys) + 8 L-Methionyl-tRNA (Met) + 12 L-Phenylalanyl-tRNA(Phe) + 18 L-Prolyl-tRNA(Pro) + 19 L-Seryl-tRNA(Ser) + 17 L-Threonyl-tRNA(Thr) + 4 L-Tryptophanyl-tRNA(Trp) + 23 L-Valyl-tRNA(Val) + 21 L-Aspartyl-tRNA(Asp) + 21 L-Glutamyl-tRNA(Glu) -> 1314 H+ + 1314 Phosphate + 657 ADP + 657 GDP + 10 tRNA(Tyr) + 33 tRNA(Ala) + 10 tRNA(Arg) + 14 tRNA(Asn) + 3 tRNA(Cys) + 5 tRNA(Gln) + 28 tRNA(Gly) + 9 tRNA(His) + 22 tRNA(Ile) + 31 tRNA(Leu) + 20 tRNA(Lys) + 8 tRNA(Met) + 12 tRNA(Phe) + 18 tRNA(Pro) + 19 tRNA(Ser) + 17 tRNA(Thr) + 4 tRNA(Trp) + 23 tRNA(Val) + 21 tRNA(Asp) + 21 tRNA (Glu) + PAS_chr2-2_0288_peptide  (cytoplasm)

15686. r_PAS_chr2-2_0290_peptide_translation
   1102 H2O + 551 ATP + 551 GTP + 7 L-Tyrosyl-tRNA(Tyr) + 17 L-Alanyl-tRNA(Ala) + 16 L-Arginyl-tRNA(Arg) + 12 L-Asparaginyl-tRNA(Asn) + 5 L-Cysteinyl-tRNA(Cys) + 15 L-Glutaminyl-tRNA(Gln) + 13 Glycyl-tRNA(Gly) + 6 L-Histidyl-tRNA(His) + 12 L-Isoleucyl-tRNA(Ile) + 14 L-Leucyl-tRNA(Leu) + 22 L-Lysine-tRNA (Lys) + 6 L-Methionyl-tRNA (Met) + 8 L-Phenylalanyl-tRNA(Phe) + 22 L-Prolyl-tRNA(Pro) + 32 L-Seryl-tRNA(Ser) + 7 L-Threonyl-tRNA(Thr) + 11 L-Tryptophanyl-tRNA(Trp) + 15 L-Valyl-tRNA(Val) + 16 L-Aspartyl-tRNA(Asp) + 19 L-Glutamyl-tRNA(Glu) -> 1102 H+ + 1102 Phosphate + 551 ADP + 551 GDP + 7 tRNA(Tyr) + 17 tRNA(Ala) + 16 tRNA(Arg) + 12 tRNA(Asn) + 5 tRNA(Cys) + 15 tRNA(Gln) + 13 tRNA(Gly) + 6 tRNA(His) + 12 tRNA(Ile) + 14 tRNA(Leu) + 22 tRNA(Lys) + 6 tRNA(Met) + 8 tRNA(Phe) + 22 tRNA(Pro) + 32 tRNA(Ser) + 7 tRNA(Thr) + 11 tRNA(Trp) + 15 tRNA(Val) + 16 tRNA(Asp) + 19 tRNA (Glu) + PAS_chr2-2_0290_peptide  (cytoplasm)

15687. r_PAS_chr2-2_0293_peptide_translation
   1110 H2O + 555 ATP + 555 GTP + 9 L-Tyrosyl-tRNA(Tyr) + 19 L-Alanyl-tRNA(Ala) + 14 L-Arginyl-tRNA(Arg) + 13 L-Asparaginyl-tRNA(Asn) + 3 L-Cysteinyl-tRNA(Cys) + 10 L-Glutaminyl-tRNA(Gln) + 16 Glycyl-tRNA(Gly) + 7 L-Histidyl-tRNA(His) + 5 L-Isoleucyl-tRNA(Ile) + 21 L-Leucyl-tRNA(Leu) + 20 L-Lysine-tRNA (Lys) + 9 L-Methionyl-tRNA (Met) + 11 L-Phenylalanyl-tRNA(Phe) + 23 L-Prolyl-tRNA(Pro) + 21 L-Seryl-tRNA(Ser) + 14 L-Threonyl-tRNA(Thr) + 9 L-Tryptophanyl-tRNA(Trp) + 16 L-Valyl-tRNA(Val) + 21 L-Aspartyl-tRNA(Asp) + 16 L-Glutamyl-tRNA(Glu) -> 1110 H+ + 1110 Phosphate + 555 ADP + 555 GDP + 9 tRNA(Tyr) + 19 tRNA(Ala) + 14 tRNA(Arg) + 13 tRNA(Asn) + 3 tRNA(Cys) + 10 tRNA(Gln) + 16 tRNA(Gly) + 7 tRNA(His) + 5 tRNA(Ile) + 21 tRNA(Leu) + 20 tRNA(Lys) + 9 tRNA(Met) + 11 tRNA(Phe) + 23 tRNA(Pro) + 21 tRNA(Ser) + 14 tRNA(Thr) + 9 tRNA(Trp) + 16 tRNA(Val) + 21 tRNA(Asp) + 16 tRNA (Glu) + PAS_chr2-2_0293_peptide  (cytoplasm)

15688. r_PAS_chr2-2_0294_peptide_translation
   1590 H2O + 795 ATP + 795 GTP + 21 L-Tyrosyl-tRNA(Tyr) + 34 L-Alanyl-tRNA(Ala) + 21 L-Arginyl-tRNA(Arg) + 15 L-Asparaginyl-tRNA(Asn) + 6 L-Cysteinyl-tRNA(Cys) + 15 L-Glutaminyl-tRNA(Gln) + 37 Glycyl-tRNA(Gly) + 6 L-Histidyl-tRNA(His) + 15 L-Isoleucyl-tRNA(Ile) + 25 L-Leucyl-tRNA(Leu) + 27 L-Lysine-tRNA (Lys) + 19 L-Methionyl-tRNA (Met) + 17 L-Phenylalanyl-tRNA(Phe) + 15 L-Prolyl-tRNA(Pro) + 30 L-Seryl-tRNA(Ser) + 20 L-Threonyl-tRNA(Thr) + 3 L-Tryptophanyl-tRNA(Trp) + 25 L-Valyl-tRNA(Val) + 14 L-Aspartyl-tRNA(Asp) + 32 L-Glutamyl-tRNA(Glu) -> 1590 H+ + 1590 Phosphate + 795 ADP + 795 GDP + 21 tRNA(Tyr) + 34 tRNA(Ala) + 21 tRNA(Arg) + 15 tRNA(Asn) + 6 tRNA(Cys) + 15 tRNA(Gln) + 37 tRNA(Gly) + 6 tRNA(His) + 15 tRNA(Ile) + 25 tRNA(Leu) + 27 tRNA(Lys) + 19 tRNA(Met) + 17 tRNA(Phe) + 15 tRNA(Pro) + 30 tRNA(Ser) + 20 tRNA(Thr) + 3 tRNA(Trp) + 25 tRNA(Val) + 14 tRNA(Asp) + 32 tRNA (Glu) + PAS_chr2-2_0294_peptide  (cytoplasm)

15689. r_PAS_chr2-2_0302_peptide_translation
   3106 H2O + 1553 ATP + 1553 GTP + 20 L-Tyrosyl-tRNA(Tyr) + 42 L-Alanyl-tRNA(Ala) + 35 L-Arginyl-tRNA(Arg) + 43 L-Asparaginyl-tRNA(Asn) + 7 L-Cysteinyl-tRNA(Cys) + 26 L-Glutaminyl-tRNA(Gln) + 46 Glycyl-tRNA(Gly) + 24 L-Histidyl-tRNA(His) + 66 L-Isoleucyl-tRNA(Ile) + 69 L-Leucyl-tRNA(Leu) + 47 L-Lysine-tRNA (Lys) + 10 L-Methionyl-tRNA (Met) + 36 L-Phenylalanyl-tRNA(Phe) + 31 L-Prolyl-tRNA(Pro) + 70 L-Seryl-tRNA(Ser) + 46 L-Threonyl-tRNA(Thr) + 3 L-Tryptophanyl-tRNA(Trp) + 57 L-Valyl-tRNA(Val) + 45 L-Aspartyl-tRNA(Asp) + 53 L-Glutamyl-tRNA(Glu) -> 3106 H+ + 3106 Phosphate + 1553 ADP + 1553 GDP + 20 tRNA(Tyr) + 42 tRNA(Ala) + 35 tRNA(Arg) + 43 tRNA(Asn) + 7 tRNA(Cys) + 26 tRNA(Gln) + 46 tRNA(Gly) + 24 tRNA(His) + 66 tRNA(Ile) + 69 tRNA(Leu) + 47 tRNA(Lys) + 10 tRNA(Met) + 36 tRNA(Phe) + 31 tRNA(Pro) + 70 tRNA(Ser) + 46 tRNA(Thr) + 3 tRNA(Trp) + 57 tRNA(Val) + 45 tRNA(Asp) + 53 tRNA (Glu) + PAS_chr2-2_0302_peptide  (cytoplasm)

15690. r_PAS_chr2-2_0303_peptide_translation
   1858 H2O + 929 ATP + 929 GTP + 10 L-Tyrosyl-tRNA(Tyr) + 30 L-Alanyl-tRNA(Ala) + 23 L-Arginyl-tRNA(Arg) + 22 L-Asparaginyl-tRNA(Asn) + 2 L-Cysteinyl-tRNA(Cys) + 15 L-Glutaminyl-tRNA(Gln) + 36 Glycyl-tRNA(Gly) + 10 L-Histidyl-tRNA(His) + 24 L-Isoleucyl-tRNA(Ile) + 54 L-Leucyl-tRNA(Leu) + 19 L-Lysine-tRNA (Lys) + 11 L-Methionyl-tRNA (Met) + 20 L-Phenylalanyl-tRNA(Phe) + 25 L-Prolyl-tRNA(Pro) + 39 L-Seryl-tRNA(Ser) + 33 L-Threonyl-tRNA(Thr) + 8 L-Tryptophanyl-tRNA(Trp) + 33 L-Valyl-tRNA(Val) + 24 L-Aspartyl-tRNA(Asp) + 26 L-Glutamyl-tRNA(Glu) -> 1858 H+ + 1858 Phosphate + 929 ADP + 929 GDP + 10 tRNA(Tyr) + 30 tRNA(Ala) + 23 tRNA(Arg) + 22 tRNA(Asn) + 2 tRNA(Cys) + 15 tRNA(Gln) + 36 tRNA(Gly) + 10 tRNA(His) + 24 tRNA(Ile) + 54 tRNA(Leu) + 19 tRNA(Lys) + 11 tRNA(Met) + 20 tRNA(Phe) + 25 tRNA(Pro) + 39 tRNA(Ser) + 33 tRNA(Thr) + 8 tRNA(Trp) + 33 tRNA(Val) + 24 tRNA(Asp) + 26 tRNA (Glu) + PAS_chr2-2_0303_peptide  (cytoplasm)

15691. r_PAS_chr2-2_0309_peptide_translation
   586 H2O + 293 ATP + 293 GTP + 7 L-Tyrosyl-tRNA(Tyr) + 6 L-Alanyl-tRNA(Ala) + 5 L-Arginyl-tRNA(Arg) + 8 L-Asparaginyl-tRNA(Asn) + L-Cysteinyl-tRNA(Cys) + 3 L-Glutaminyl-tRNA(Gln) + 9 Glycyl-tRNA(Gly) + 9 L-Isoleucyl-tRNA(Ile) + 15 L-Leucyl-tRNA(Leu) + 10 L-Lysine-tRNA (Lys) + 5 L-Methionyl-tRNA (Met) + 7 L-Phenylalanyl-tRNA(Phe) + 4 L-Prolyl-tRNA(Pro) + 16 L-Seryl-tRNA(Ser) + 9 L-Threonyl-tRNA(Thr) + L-Tryptophanyl-tRNA(Trp) + 9 L-Valyl-tRNA(Val) + 15 L-Aspartyl-tRNA(Asp) + 7 L-Glutamyl-tRNA(Glu) -> 586 H+ + 586 Phosphate + 293 ADP + 293 GDP + 7 tRNA(Tyr) + 6 tRNA(Ala) + 5 tRNA(Arg) + 8 tRNA(Asn) + tRNA(Cys) + 3 tRNA(Gln) + 9 tRNA(Gly) + 9 tRNA(Ile) + 15 tRNA(Leu) + 10 tRNA(Lys) + 5 tRNA(Met) + 7 tRNA(Phe) + 4 tRNA(Pro) + 16 tRNA(Ser) + 9 tRNA(Thr) + tRNA(Trp) + 9 tRNA(Val) + 15 tRNA(Asp) + 7 tRNA (Glu) + PAS_chr2-2_0309_peptide  (cytoplasm)

15692. r_PAS_chr2-2_0311_peptide_translation
   686 H2O + 343 ATP + 343 GTP + 8 L-Tyrosyl-tRNA(Tyr) + 2 L-Alanyl-tRNA(Ala) + 8 L-Arginyl-tRNA(Arg) + 12 L-Asparaginyl-tRNA(Asn) + 7 L-Cysteinyl-tRNA(Cys) + 6 L-Glutaminyl-tRNA(Gln) + 13 Glycyl-tRNA(Gly) + 6 L-Histidyl-tRNA(His) + 11 L-Isoleucyl-tRNA(Ile) + 13 L-Leucyl-tRNA(Leu) + 9 L-Lysine-tRNA (Lys) + 4 L-Methionyl-tRNA (Met) + 7 L-Phenylalanyl-tRNA(Phe) + 13 L-Prolyl-tRNA(Pro) + 5 L-Seryl-tRNA(Ser) + 10 L-Threonyl-tRNA(Thr) + 2 L-Tryptophanyl-tRNA(Trp) + 12 L-Valyl-tRNA(Val) + 10 L-Aspartyl-tRNA(Asp) + 13 L-Glutamyl-tRNA(Glu) -> 686 H+ + 686 Phosphate + 343 ADP + 343 GDP + 8 tRNA(Tyr) + 2 tRNA(Ala) + 8 tRNA(Arg) + 12 tRNA(Asn) + 7 tRNA(Cys) + 6 tRNA(Gln) + 13 tRNA(Gly) + 6 tRNA(His) + 11 tRNA(Ile) + 13 tRNA(Leu) + 9 tRNA(Lys) + 4 tRNA(Met) + 7 tRNA(Phe) + 13 tRNA(Pro) + 5 tRNA(Ser) + 10 tRNA(Thr) + 2 tRNA(Trp) + 12 tRNA(Val) + 10 tRNA(Asp) + 13 tRNA (Glu) + PAS_chr2-2_0311_peptide  (cytoplasm)

15693. r_PAS_chr2-2_0314_peptide_translation
   5054 H2O + 2527 ATP + 2527 GTP + 37 L-Tyrosyl-tRNA(Tyr) + 71 L-Alanyl-tRNA(Ala) + 62 L-Arginyl-tRNA(Arg) + 75 L-Asparaginyl-tRNA(Asn) + 12 L-Cysteinyl-tRNA(Cys) + 45 L-Glutaminyl-tRNA(Gln) + 63 Glycyl-tRNA(Gly) + 33 L-Histidyl-tRNA(His) + 83 L-Isoleucyl-tRNA(Ile) + 148 L-Leucyl-tRNA(Leu) + 91 L-Lysine-tRNA (Lys) + 19 L-Methionyl-tRNA (Met) + 49 L-Phenylalanyl-tRNA(Phe) + 57 L-Prolyl-tRNA(Pro) + 112 L-Seryl-tRNA(Ser) + 59 L-Threonyl-tRNA(Thr) + 10 L-Tryptophanyl-tRNA(Trp) + 74 L-Valyl-tRNA(Val) + 76 L-Aspartyl-tRNA(Asp) + 87 L-Glutamyl-tRNA(Glu) -> 5054 H+ + 5054 Phosphate + 2527 ADP + 2527 GDP + 37 tRNA(Tyr) + 71 tRNA(Ala) + 62 tRNA(Arg) + 75 tRNA(Asn) + 12 tRNA(Cys) + 45 tRNA(Gln) + 63 tRNA(Gly) + 33 tRNA(His) + 83 tRNA(Ile) + 148 tRNA(Leu) + 91 tRNA(Lys) + 19 tRNA(Met) + 49 tRNA(Phe) + 57 tRNA(Pro) + 112 tRNA(Ser) + 59 tRNA(Thr) + 10 tRNA(Trp) + 74 tRNA(Val) + 76 tRNA(Asp) + 87 tRNA (Glu) + PAS_chr2-2_0314_peptide  (cytoplasm)

15694. r_PAS_chr2-2_0317_peptide_translation
   1730 H2O + 865 ATP + 865 GTP + 16 L-Tyrosyl-tRNA(Tyr) + 26 L-Alanyl-tRNA(Ala) + 17 L-Arginyl-tRNA(Arg) + 18 L-Asparaginyl-tRNA(Asn) + 8 L-Cysteinyl-tRNA(Cys) + 22 L-Glutaminyl-tRNA(Gln) + 24 Glycyl-tRNA(Gly) + 16 L-Histidyl-tRNA(His) + 37 L-Isoleucyl-tRNA(Ile) + 38 L-Leucyl-tRNA(Leu) + 28 L-Lysine-tRNA (Lys) + 13 L-Methionyl-tRNA (Met) + 17 L-Phenylalanyl-tRNA(Phe) + 17 L-Prolyl-tRNA(Pro) + 31 L-Seryl-tRNA(Ser) + 21 L-Threonyl-tRNA(Thr) + 8 L-Tryptophanyl-tRNA(Trp) + 22 L-Valyl-tRNA(Val) + 21 L-Aspartyl-tRNA(Asp) + 32 L-Glutamyl-tRNA(Glu) -> 1730 H+ + 1730 Phosphate + 865 ADP + 865 GDP + 16 tRNA(Tyr) + 26 tRNA(Ala) + 17 tRNA(Arg) + 18 tRNA(Asn) + 8 tRNA(Cys) + 22 tRNA(Gln) + 24 tRNA(Gly) + 16 tRNA(His) + 37 tRNA(Ile) + 38 tRNA(Leu) + 28 tRNA(Lys) + 13 tRNA(Met) + 17 tRNA(Phe) + 17 tRNA(Pro) + 31 tRNA(Ser) + 21 tRNA(Thr) + 8 tRNA(Trp) + 22 tRNA(Val) + 21 tRNA(Asp) + 32 tRNA (Glu) + PAS_chr2-2_0317_peptide  (cytoplasm)

15695. r_PAS_chr2-2_0318_peptide_translation
   1754 H2O + 877 ATP + 877 GTP + 10 L-Tyrosyl-tRNA(Tyr) + 30 L-Alanyl-tRNA(Ala) + 14 L-Arginyl-tRNA(Arg) + 19 L-Asparaginyl-tRNA(Asn) + 5 L-Cysteinyl-tRNA(Cys) + 17 L-Glutaminyl-tRNA(Gln) + 30 Glycyl-tRNA(Gly) + 9 L-Histidyl-tRNA(His) + 27 L-Isoleucyl-tRNA(Ile) + 44 L-Leucyl-tRNA(Leu) + 27 L-Lysine-tRNA (Lys) + 12 L-Methionyl-tRNA (Met) + 23 L-Phenylalanyl-tRNA(Phe) + 17 L-Prolyl-tRNA(Pro) + 44 L-Seryl-tRNA(Ser) + 25 L-Threonyl-tRNA(Thr) + 5 L-Tryptophanyl-tRNA(Trp) + 28 L-Valyl-tRNA(Val) + 25 L-Aspartyl-tRNA(Asp) + 27 L-Glutamyl-tRNA(Glu) -> 1754 H+ + 1754 Phosphate + 877 ADP + 877 GDP + 10 tRNA(Tyr) + 30 tRNA(Ala) + 14 tRNA(Arg) + 19 tRNA(Asn) + 5 tRNA(Cys) + 17 tRNA(Gln) + 30 tRNA(Gly) + 9 tRNA(His) + 27 tRNA(Ile) + 44 tRNA(Leu) + 27 tRNA(Lys) + 12 tRNA(Met) + 23 tRNA(Phe) + 17 tRNA(Pro) + 44 tRNA(Ser) + 25 tRNA(Thr) + 5 tRNA(Trp) + 28 tRNA(Val) + 25 tRNA(Asp) + 27 tRNA (Glu) + PAS_chr2-2_0318_peptide  (cytoplasm)

15696. r_PAS_chr2-2_0322_peptide_translation
   862 H2O + 431 ATP + 431 GTP + 10 L-Tyrosyl-tRNA(Tyr) + 9 L-Alanyl-tRNA(Ala) + 6 L-Arginyl-tRNA(Arg) + 15 L-Asparaginyl-tRNA(Asn) + 4 L-Cysteinyl-tRNA(Cys) + 7 L-Glutaminyl-tRNA(Gln) + 10 Glycyl-tRNA(Gly) + 14 L-Histidyl-tRNA(His) + 16 L-Isoleucyl-tRNA(Ile) + 20 L-Leucyl-tRNA(Leu) + 20 L-Lysine-tRNA (Lys) + 5 L-Methionyl-tRNA (Met) + 4 L-Phenylalanyl-tRNA(Phe) + 8 L-Prolyl-tRNA(Pro) + 20 L-Seryl-tRNA(Ser) + 7 L-Threonyl-tRNA(Thr) + 3 L-Tryptophanyl-tRNA(Trp) + 11 L-Valyl-tRNA(Val) + 9 L-Aspartyl-tRNA(Asp) + 17 L-Glutamyl-tRNA(Glu) -> 862 H+ + 862 Phosphate + 431 ADP + 431 GDP + 10 tRNA(Tyr) + 9 tRNA(Ala) + 6 tRNA(Arg) + 15 tRNA(Asn) + 4 tRNA(Cys) + 7 tRNA(Gln) + 10 tRNA(Gly) + 14 tRNA(His) + 16 tRNA(Ile) + 20 tRNA(Leu) + 20 tRNA(Lys) + 5 tRNA(Met) + 4 tRNA(Phe) + 8 tRNA(Pro) + 20 tRNA(Ser) + 7 tRNA(Thr) + 3 tRNA(Trp) + 11 tRNA(Val) + 9 tRNA(Asp) + 17 tRNA (Glu) + PAS_chr2-2_0322_peptide  (cytoplasm)

15697. r_PAS_chr2-2_0329_peptide_translation
   1930 H2O + 965 ATP + 965 GTP + 13 L-Tyrosyl-tRNA(Tyr) + 43 L-Alanyl-tRNA(Ala) + 27 L-Arginyl-tRNA(Arg) + 13 L-Asparaginyl-tRNA(Asn) + 5 L-Cysteinyl-tRNA(Cys) + 16 L-Glutaminyl-tRNA(Gln) + 22 Glycyl-tRNA(Gly) + 14 L-Histidyl-tRNA(His) + 32 L-Isoleucyl-tRNA(Ile) + 52 L-Leucyl-tRNA(Leu) + 31 L-Lysine-tRNA (Lys) + 13 L-Methionyl-tRNA (Met) + 17 L-Phenylalanyl-tRNA(Phe) + 16 L-Prolyl-tRNA(Pro) + 33 L-Seryl-tRNA(Ser) + 30 L-Threonyl-tRNA(Thr) + 7 L-Tryptophanyl-tRNA(Trp) + 28 L-Valyl-tRNA(Val) + 33 L-Aspartyl-tRNA(Asp) + 37 L-Glutamyl-tRNA(Glu) -> 1930 H+ + 1930 Phosphate + 965 ADP + 965 GDP + 13 tRNA(Tyr) + 43 tRNA(Ala) + 27 tRNA(Arg) + 13 tRNA(Asn) + 5 tRNA(Cys) + 16 tRNA(Gln) + 22 tRNA(Gly) + 14 tRNA(His) + 32 tRNA(Ile) + 52 tRNA(Leu) + 31 tRNA(Lys) + 13 tRNA(Met) + 17 tRNA(Phe) + 16 tRNA(Pro) + 33 tRNA(Ser) + 30 tRNA(Thr) + 7 tRNA(Trp) + 28 tRNA(Val) + 33 tRNA(Asp) + 37 tRNA (Glu) + PAS_chr2-2_0329_peptide  (cytoplasm)

15698. r_PAS_chr2-2_0330_peptide_translation
   1518 H2O + 759 ATP + 759 GTP + 18 L-Tyrosyl-tRNA(Tyr) + 27 L-Alanyl-tRNA(Ala) + 14 L-Arginyl-tRNA(Arg) + 11 L-Asparaginyl-tRNA(Asn) + 7 L-Cysteinyl-tRNA(Cys) + 6 L-Glutaminyl-tRNA(Gln) + 17 Glycyl-tRNA(Gly) + 8 L-Histidyl-tRNA(His) + 29 L-Isoleucyl-tRNA(Ile) + 48 L-Leucyl-tRNA(Leu) + 11 L-Lysine-tRNA (Lys) + 12 L-Methionyl-tRNA (Met) + 31 L-Phenylalanyl-tRNA(Phe) + 25 L-Prolyl-tRNA(Pro) + 37 L-Seryl-tRNA(Ser) + 21 L-Threonyl-tRNA(Thr) + 13 L-Tryptophanyl-tRNA(Trp) + 22 L-Valyl-tRNA(Val) + 14 L-Aspartyl-tRNA(Asp) + 8 L-Glutamyl-tRNA(Glu) -> 1518 H+ + 1518 Phosphate + 759 ADP + 759 GDP + 18 tRNA(Tyr) + 27 tRNA(Ala) + 14 tRNA(Arg) + 11 tRNA(Asn) + 7 tRNA(Cys) + 6 tRNA(Gln) + 17 tRNA(Gly) + 8 tRNA(His) + 29 tRNA(Ile) + 48 tRNA(Leu) + 11 tRNA(Lys) + 12 tRNA(Met) + 31 tRNA(Phe) + 25 tRNA(Pro) + 37 tRNA(Ser) + 21 tRNA(Thr) + 13 tRNA(Trp) + 22 tRNA(Val) + 14 tRNA(Asp) + 8 tRNA (Glu) + PAS_chr2-2_0330_peptide  (cytoplasm)

15699. r_PAS_chr2-2_0337_peptide_translation
   1302 H2O + 651 ATP + 651 GTP + 11 L-Tyrosyl-tRNA(Tyr) + 37 L-Alanyl-tRNA(Ala) + 10 L-Arginyl-tRNA(Arg) + 10 L-Asparaginyl-tRNA(Asn) + 4 L-Cysteinyl-tRNA(Cys) + 9 L-Glutaminyl-tRNA(Gln) + 19 Glycyl-tRNA(Gly) + L-Histidyl-tRNA(His) + 25 L-Isoleucyl-tRNA(Ile) + 33 L-Leucyl-tRNA(Leu) + 30 L-Lysine-tRNA (Lys) + 4 L-Methionyl-tRNA (Met) + 13 L-Phenylalanyl-tRNA(Phe) + 8 L-Prolyl-tRNA(Pro) + 23 L-Seryl-tRNA(Ser) + 17 L-Threonyl-tRNA(Thr) + 2 L-Tryptophanyl-tRNA(Trp) + 21 L-Valyl-tRNA(Val) + 20 L-Aspartyl-tRNA(Asp) + 28 L-Glutamyl-tRNA(Glu) -> 1302 H+ + 1302 Phosphate + 651 ADP + 651 GDP + 11 tRNA(Tyr) + 37 tRNA(Ala) + 10 tRNA(Arg) + 10 tRNA(Asn) + 4 tRNA(Cys) + 9 tRNA(Gln) + 19 tRNA(Gly) + tRNA(His) + 25 tRNA(Ile) + 33 tRNA(Leu) + 30 tRNA(Lys) + 4 tRNA(Met) + 13 tRNA(Phe) + 8 tRNA(Pro) + 23 tRNA(Ser) + 17 tRNA(Thr) + 2 tRNA(Trp) + 21 tRNA(Val) + 20 tRNA(Asp) + 28 tRNA (Glu) + PAS_chr2-2_0337_peptide  (cytoplasm)

15700. r_PAS_chr2-2_0338_peptide_translation
   1414 H2O + 707 ATP + 707 GTP + 11 L-Tyrosyl-tRNA(Tyr) + 38 L-Alanyl-tRNA(Ala) + 14 L-Arginyl-tRNA(Arg) + 14 L-Asparaginyl-tRNA(Asn) + 4 L-Cysteinyl-tRNA(Cys) + 16 L-Glutaminyl-tRNA(Gln) + 16 Glycyl-tRNA(Gly) + L-Histidyl-tRNA(His) + 23 L-Isoleucyl-tRNA(Ile) + 33 L-Leucyl-tRNA(Leu) + 24 L-Lysine-tRNA (Lys) + 5 L-Methionyl-tRNA (Met) + 17 L-Phenylalanyl-tRNA(Phe) + 12 L-Prolyl-tRNA(Pro) + 22 L-Seryl-tRNA(Ser) + 23 L-Threonyl-tRNA(Thr) + 2 L-Tryptophanyl-tRNA(Trp) + 30 L-Valyl-tRNA(Val) + 21 L-Aspartyl-tRNA(Asp) + 27 L-Glutamyl-tRNA(Glu) -> 1414 H+ + 1414 Phosphate + 707 ADP + 707 GDP + 11 tRNA(Tyr) + 38 tRNA(Ala) + 14 tRNA(Arg) + 14 tRNA(Asn) + 4 tRNA(Cys) + 16 tRNA(Gln) + 16 tRNA(Gly) + tRNA(His) + 23 tRNA(Ile) + 33 tRNA(Leu) + 24 tRNA(Lys) + 5 tRNA(Met) + 17 tRNA(Phe) + 12 tRNA(Pro) + 22 tRNA(Ser) + 23 tRNA(Thr) + 2 tRNA(Trp) + 30 tRNA(Val) + 21 tRNA(Asp) + 27 tRNA (Glu) + PAS_chr2-2_0338_peptide  (cytoplasm)

15701. r_PAS_chr2-2_0343_peptide_translation
   2462 H2O + 1231 ATP + 1231 GTP + 18 L-Tyrosyl-tRNA(Tyr) + 39 L-Alanyl-tRNA(Ala) + 29 L-Arginyl-tRNA(Arg) + 25 L-Asparaginyl-tRNA(Asn) + 9 L-Cysteinyl-tRNA(Cys) + 13 L-Glutaminyl-tRNA(Gln) + 53 Glycyl-tRNA(Gly) + 12 L-Histidyl-tRNA(His) + 47 L-Isoleucyl-tRNA(Ile) + 77 L-Leucyl-tRNA(Leu) + 26 L-Lysine-tRNA (Lys) + 14 L-Methionyl-tRNA (Met) + 39 L-Phenylalanyl-tRNA(Phe) + 26 L-Prolyl-tRNA(Pro) + 63 L-Seryl-tRNA(Ser) + 28 L-Threonyl-tRNA(Thr) + 6 L-Tryptophanyl-tRNA(Trp) + 47 L-Valyl-tRNA(Val) + 22 L-Aspartyl-tRNA(Asp) + 22 L-Glutamyl-tRNA(Glu) -> 2462 H+ + 2462 Phosphate + 1231 ADP + 1231 GDP + 18 tRNA(Tyr) + 39 tRNA(Ala) + 29 tRNA(Arg) + 25 tRNA(Asn) + 9 tRNA(Cys) + 13 tRNA(Gln) + 53 tRNA(Gly) + 12 tRNA(His) + 47 tRNA(Ile) + 77 tRNA(Leu) + 26 tRNA(Lys) + 14 tRNA(Met) + 39 tRNA(Phe) + 26 tRNA(Pro) + 63 tRNA(Ser) + 28 tRNA(Thr) + 6 tRNA(Trp) + 47 tRNA(Val) + 22 tRNA(Asp) + 22 tRNA (Glu) + PAS_chr2-2_0343_peptide  (cytoplasm)

15702. r_PAS_chr2-2_0346_peptide_translation
   546 H2O + 273 ATP + 273 GTP + 4 L-Tyrosyl-tRNA(Tyr) + 10 L-Alanyl-tRNA(Ala) + 5 L-Arginyl-tRNA(Arg) + 5 L-Asparaginyl-tRNA(Asn) + 2 L-Cysteinyl-tRNA(Cys) + 8 L-Glutaminyl-tRNA(Gln) + 6 Glycyl-tRNA(Gly) + 4 L-Histidyl-tRNA(His) + 9 L-Isoleucyl-tRNA(Ile) + 20 L-Leucyl-tRNA(Leu) + 5 L-Lysine-tRNA (Lys) + 2 L-Methionyl-tRNA (Met) + 15 L-Phenylalanyl-tRNA(Phe) + 4 L-Prolyl-tRNA(Pro) + 14 L-Seryl-tRNA(Ser) + 11 L-Threonyl-tRNA(Thr) + 7 L-Valyl-tRNA(Val) + L-Aspartyl-tRNA(Asp) + 4 L-Glutamyl-tRNA(Glu) -> 546 H+ + 546 Phosphate + 273 ADP + 273 GDP + 4 tRNA(Tyr) + 10 tRNA(Ala) + 5 tRNA(Arg) + 5 tRNA(Asn) + 2 tRNA(Cys) + 8 tRNA(Gln) + 6 tRNA(Gly) + 4 tRNA(His) + 9 tRNA(Ile) + 20 tRNA(Leu) + 5 tRNA(Lys) + 2 tRNA(Met) + 15 tRNA(Phe) + 4 tRNA(Pro) + 14 tRNA(Ser) + 11 tRNA(Thr) + 7 tRNA(Val) + tRNA(Asp) + 4 tRNA (Glu) + PAS_chr2-2_0346_peptide  (cytoplasm)

15703. r_PAS_chr2-2_0349_peptide_translation
   5774 H2O + 2887 ATP + 2887 GTP + 45 L-Tyrosyl-tRNA(Tyr) + 76 L-Alanyl-tRNA(Ala) + 85 L-Arginyl-tRNA(Arg) + 64 L-Asparaginyl-tRNA(Asn) + 22 L-Cysteinyl-tRNA(Cys) + 73 L-Glutaminyl-tRNA(Gln) + 89 Glycyl-tRNA(Gly) + 23 L-Histidyl-tRNA(His) + 80 L-Isoleucyl-tRNA(Ile) + 142 L-Leucyl-tRNA(Leu) + 98 L-Lysine-tRNA (Lys) + 27 L-Methionyl-tRNA (Met) + 46 L-Phenylalanyl-tRNA(Phe) + 63 L-Prolyl-tRNA(Pro) + 125 L-Seryl-tRNA(Ser) + 78 L-Threonyl-tRNA(Thr) + 8 L-Tryptophanyl-tRNA(Trp) + 99 L-Valyl-tRNA(Val) + 98 L-Aspartyl-tRNA(Asp) + 102 L-Glutamyl-tRNA(Glu) -> 5774 H+ + 5774 Phosphate + 2887 ADP + 2887 GDP + 45 tRNA(Tyr) + 76 tRNA(Ala) + 85 tRNA(Arg) + 64 tRNA(Asn) + 22 tRNA(Cys) + 73 tRNA(Gln) + 89 tRNA(Gly) + 23 tRNA(His) + 80 tRNA(Ile) + 142 tRNA(Leu) + 98 tRNA(Lys) + 27 tRNA(Met) + 46 tRNA(Phe) + 63 tRNA(Pro) + 125 tRNA(Ser) + 78 tRNA(Thr) + 8 tRNA(Trp) + 99 tRNA(Val) + 98 tRNA(Asp) + 102 tRNA (Glu) + PAS_chr2-2_0349_peptide  (cytoplasm)

15704. r_PAS_chr2-2_0355_peptide_translation
   1138 H2O + 569 ATP + 569 GTP + 9 L-Tyrosyl-tRNA(Tyr) + 31 L-Alanyl-tRNA(Ala) + 9 L-Arginyl-tRNA(Arg) + 4 L-Asparaginyl-tRNA(Asn) + 2 L-Cysteinyl-tRNA(Cys) + 7 L-Glutaminyl-tRNA(Gln) + 30 Glycyl-tRNA(Gly) + L-Histidyl-tRNA(His) + 15 L-Isoleucyl-tRNA(Ile) + 22 L-Leucyl-tRNA(Leu) + 23 L-Lysine-tRNA (Lys) + 8 L-Methionyl-tRNA (Met) + 18 L-Phenylalanyl-tRNA(Phe) + 14 L-Prolyl-tRNA(Pro) + 21 L-Seryl-tRNA(Ser) + 18 L-Threonyl-tRNA(Thr) + 3 L-Tryptophanyl-tRNA(Trp) + 27 L-Valyl-tRNA(Val) + 13 L-Aspartyl-tRNA(Asp) + 9 L-Glutamyl-tRNA(Glu) -> 1138 H+ + 1138 Phosphate + 569 ADP + 569 GDP + 9 tRNA(Tyr) + 31 tRNA(Ala) + 9 tRNA(Arg) + 4 tRNA(Asn) + 2 tRNA(Cys) + 7 tRNA(Gln) + 30 tRNA(Gly) + tRNA(His) + 15 tRNA(Ile) + 22 tRNA(Leu) + 23 tRNA(Lys) + 8 tRNA(Met) + 18 tRNA(Phe) + 14 tRNA(Pro) + 21 tRNA(Ser) + 18 tRNA(Thr) + 3 tRNA(Trp) + 27 tRNA(Val) + 13 tRNA(Asp) + 9 tRNA (Glu) + PAS_chr2-2_0355_peptide  (cytoplasm)

15705. r_PAS_chr2-2_0357_peptide_translation
   1566 H2O + 783 ATP + 783 GTP + 17 L-Tyrosyl-tRNA(Tyr) + 19 L-Alanyl-tRNA(Ala) + 8 L-Arginyl-tRNA(Arg) + 11 L-Asparaginyl-tRNA(Asn) + 5 L-Cysteinyl-tRNA(Cys) + 11 L-Glutaminyl-tRNA(Gln) + 28 Glycyl-tRNA(Gly) + 10 L-Histidyl-tRNA(His) + 32 L-Isoleucyl-tRNA(Ile) + 51 L-Leucyl-tRNA(Leu) + 19 L-Lysine-tRNA (Lys) + 11 L-Methionyl-tRNA (Met) + 36 L-Phenylalanyl-tRNA(Phe) + 18 L-Prolyl-tRNA(Pro) + 25 L-Seryl-tRNA(Ser) + 26 L-Threonyl-tRNA(Thr) + 9 L-Tryptophanyl-tRNA(Trp) + 25 L-Valyl-tRNA(Val) + 15 L-Aspartyl-tRNA(Asp) + 15 L-Glutamyl-tRNA(Glu) -> 1566 H+ + 1566 Phosphate + 783 ADP + 783 GDP + 17 tRNA(Tyr) + 19 tRNA(Ala) + 8 tRNA(Arg) + 11 tRNA(Asn) + 5 tRNA(Cys) + 11 tRNA(Gln) + 28 tRNA(Gly) + 10 tRNA(His) + 32 tRNA(Ile) + 51 tRNA(Leu) + 19 tRNA(Lys) + 11 tRNA(Met) + 36 tRNA(Phe) + 18 tRNA(Pro) + 25 tRNA(Ser) + 26 tRNA(Thr) + 9 tRNA(Trp) + 25 tRNA(Val) + 15 tRNA(Asp) + 15 tRNA (Glu) + PAS_chr2-2_0357_peptide  (cytoplasm)

15706. r_PAS_chr2-2_0359_peptide_translation
   986 H2O + 493 ATP + 493 GTP + 10 L-Tyrosyl-tRNA(Tyr) + 9 L-Alanyl-tRNA(Ala) + 10 L-Arginyl-tRNA(Arg) + 11 L-Asparaginyl-tRNA(Asn) + 2 L-Cysteinyl-tRNA(Cys) + 12 L-Glutaminyl-tRNA(Gln) + 19 Glycyl-tRNA(Gly) + 7 L-Histidyl-tRNA(His) + 15 L-Isoleucyl-tRNA(Ile) + 22 L-Leucyl-tRNA(Leu) + 17 L-Lysine-tRNA (Lys) + 6 L-Methionyl-tRNA (Met) + 19 L-Phenylalanyl-tRNA(Phe) + 11 L-Prolyl-tRNA(Pro) + 16 L-Seryl-tRNA(Ser) + 10 L-Threonyl-tRNA(Thr) + 3 L-Tryptophanyl-tRNA(Trp) + 14 L-Valyl-tRNA(Val) + 21 L-Aspartyl-tRNA(Asp) + 12 L-Glutamyl-tRNA(Glu) -> 986 H+ + 986 Phosphate + 493 ADP + 493 GDP + 10 tRNA(Tyr) + 9 tRNA(Ala) + 10 tRNA(Arg) + 11 tRNA(Asn) + 2 tRNA(Cys) + 12 tRNA(Gln) + 19 tRNA(Gly) + 7 tRNA(His) + 15 tRNA(Ile) + 22 tRNA(Leu) + 17 tRNA(Lys) + 6 tRNA(Met) + 19 tRNA(Phe) + 11 tRNA(Pro) + 16 tRNA(Ser) + 10 tRNA(Thr) + 3 tRNA(Trp) + 14 tRNA(Val) + 21 tRNA(Asp) + 12 tRNA (Glu) + PAS_chr2-2_0359_peptide  (cytoplasm)

15707. r_PAS_chr2-2_0366_peptide_translation
   642 H2O + 321 ATP + 321 GTP + 7 L-Tyrosyl-tRNA(Tyr) + 12 L-Alanyl-tRNA(Ala) + 11 L-Arginyl-tRNA(Arg) + 8 L-Asparaginyl-tRNA(Asn) + L-Cysteinyl-tRNA(Cys) + 8 L-Glutaminyl-tRNA(Gln) + 12 Glycyl-tRNA(Gly) + 4 L-Histidyl-tRNA(His) + 10 L-Isoleucyl-tRNA(Ile) + 10 L-Leucyl-tRNA(Leu) + 15 L-Lysine-tRNA (Lys) + 4 L-Methionyl-tRNA (Met) + 5 L-Phenylalanyl-tRNA(Phe) + 4 L-Prolyl-tRNA(Pro) + 10 L-Seryl-tRNA(Ser) + 10 L-Threonyl-tRNA(Thr) + 4 L-Tryptophanyl-tRNA(Trp) + 8 L-Valyl-tRNA(Val) + 8 L-Aspartyl-tRNA(Asp) + 9 L-Glutamyl-tRNA(Glu) -> 642 H+ + 642 Phosphate + 321 ADP + 321 GDP + 7 tRNA(Tyr) + 12 tRNA(Ala) + 11 tRNA(Arg) + 8 tRNA(Asn) + tRNA(Cys) + 8 tRNA(Gln) + 12 tRNA(Gly) + 4 tRNA(His) + 10 tRNA(Ile) + 10 tRNA(Leu) + 15 tRNA(Lys) + 4 tRNA(Met) + 5 tRNA(Phe) + 4 tRNA(Pro) + 10 tRNA(Ser) + 10 tRNA(Thr) + 4 tRNA(Trp) + 8 tRNA(Val) + 8 tRNA(Asp) + 9 tRNA (Glu) + PAS_chr2-2_0366_peptide  (cytoplasm)

15708. r_PAS_chr2-2_0380_peptide_translation
   3690 H2O + 1845 ATP + 1845 GTP + 28 L-Tyrosyl-tRNA(Tyr) + 61 L-Alanyl-tRNA(Ala) + 41 L-Arginyl-tRNA(Arg) + 35 L-Asparaginyl-tRNA(Asn) + 5 L-Cysteinyl-tRNA(Cys) + 40 L-Glutaminyl-tRNA(Gln) + 46 Glycyl-tRNA(Gly) + 18 L-Histidyl-tRNA(His) + 52 L-Isoleucyl-tRNA(Ile) + 93 L-Leucyl-tRNA(Leu) + 66 L-Lysine-tRNA (Lys) + 17 L-Methionyl-tRNA (Met) + 48 L-Phenylalanyl-tRNA(Phe) + 32 L-Prolyl-tRNA(Pro) + 85 L-Seryl-tRNA(Ser) + 58 L-Threonyl-tRNA(Thr) + 21 L-Tryptophanyl-tRNA(Trp) + 61 L-Valyl-tRNA(Val) + 64 L-Aspartyl-tRNA(Asp) + 51 L-Glutamyl-tRNA(Glu) -> 3690 H+ + 3690 Phosphate + 1845 ADP + 1845 GDP + 28 tRNA(Tyr) + 61 tRNA(Ala) + 41 tRNA(Arg) + 35 tRNA(Asn) + 5 tRNA(Cys) + 40 tRNA(Gln) + 46 tRNA(Gly) + 18 tRNA(His) + 52 tRNA(Ile) + 93 tRNA(Leu) + 66 tRNA(Lys) + 17 tRNA(Met) + 48 tRNA(Phe) + 32 tRNA(Pro) + 85 tRNA(Ser) + 58 tRNA(Thr) + 21 tRNA(Trp) + 61 tRNA(Val) + 64 tRNA(Asp) + 51 tRNA (Glu) + PAS_chr2-2_0380_peptide  (cytoplasm)

15709. r_PAS_chr2-2_0382_peptide_translation
   650 H2O + 325 ATP + 325 GTP + 5 L-Tyrosyl-tRNA(Tyr) + 3 L-Alanyl-tRNA(Ala) + L-Arginyl-tRNA(Arg) + 7 L-Asparaginyl-tRNA(Asn) + 3 L-Cysteinyl-tRNA(Cys) + 7 L-Glutaminyl-tRNA(Gln) + 14 Glycyl-tRNA(Gly) + 2 L-Histidyl-tRNA(His) + 10 L-Isoleucyl-tRNA(Ile) + 16 L-Leucyl-tRNA(Leu) + 21 L-Lysine-tRNA (Lys) + 2 L-Methionyl-tRNA (Met) + 13 L-Phenylalanyl-tRNA(Phe) + 9 L-Prolyl-tRNA(Pro) + 11 L-Seryl-tRNA(Ser) + 5 L-Threonyl-tRNA(Thr) + L-Tryptophanyl-tRNA(Trp) + 9 L-Valyl-tRNA(Val) + 8 L-Aspartyl-tRNA(Asp) + 15 L-Glutamyl-tRNA(Glu) -> 650 H+ + 650 Phosphate + 325 ADP + 325 GDP + 5 tRNA(Tyr) + 3 tRNA(Ala) + tRNA(Arg) + 7 tRNA(Asn) + 3 tRNA(Cys) + 7 tRNA(Gln) + 14 tRNA(Gly) + 2 tRNA(His) + 10 tRNA(Ile) + 16 tRNA(Leu) + 21 tRNA(Lys) + 2 tRNA(Met) + 13 tRNA(Phe) + 9 tRNA(Pro) + 11 tRNA(Ser) + 5 tRNA(Thr) + tRNA(Trp) + 9 tRNA(Val) + 8 tRNA(Asp) + 15 tRNA (Glu) + PAS_chr2-2_0382_peptide  (cytoplasm)

15710. r_PAS_chr2-2_0387_peptide_translation
   6566 H2O + 3283 ATP + 3283 GTP + 47 L-Tyrosyl-tRNA(Tyr) + 112 L-Alanyl-tRNA(Ala) + 91 L-Arginyl-tRNA(Arg) + 100 L-Asparaginyl-tRNA(Asn) + 25 L-Cysteinyl-tRNA(Cys) + 74 L-Glutaminyl-tRNA(Gln) + 102 Glycyl-tRNA(Gly) + 29 L-Histidyl-tRNA(His) + 103 L-Isoleucyl-tRNA(Ile) + 140 L-Leucyl-tRNA(Leu) + 105 L-Lysine-tRNA (Lys) + 50 L-Methionyl-tRNA (Met) + 68 L-Phenylalanyl-tRNA(Phe) + 69 L-Prolyl-tRNA(Pro) + 115 L-Seryl-tRNA(Ser) + 87 L-Threonyl-tRNA(Thr) + 6 L-Tryptophanyl-tRNA(Trp) + 104 L-Valyl-tRNA(Val) + 99 L-Aspartyl-tRNA(Asp) + 115 L-Glutamyl-tRNA(Glu) -> 6566 H+ + 6566 Phosphate + 3283 ADP + 3283 GDP + 47 tRNA(Tyr) + 112 tRNA(Ala) + 91 tRNA(Arg) + 100 tRNA(Asn) + 25 tRNA(Cys) + 74 tRNA(Gln) + 102 tRNA(Gly) + 29 tRNA(His) + 103 tRNA(Ile) + 140 tRNA(Leu) + 105 tRNA(Lys) + 50 tRNA(Met) + 68 tRNA(Phe) + 69 tRNA(Pro) + 115 tRNA(Ser) + 87 tRNA(Thr) + 6 tRNA(Trp) + 104 tRNA(Val) + 99 tRNA(Asp) + 115 tRNA (Glu) + PAS_chr2-2_0387_peptide  (cytoplasm)

15711. r_PAS_chr2-2_0391_peptide_translation
   1934 H2O + 967 ATP + 967 GTP + 20 L-Tyrosyl-tRNA(Tyr) + 42 L-Alanyl-tRNA(Ala) + 19 L-Arginyl-tRNA(Arg) + 24 L-Asparaginyl-tRNA(Asn) + 15 L-Cysteinyl-tRNA(Cys) + 13 L-Glutaminyl-tRNA(Gln) + 44 Glycyl-tRNA(Gly) + 5 L-Histidyl-tRNA(His) + 35 L-Isoleucyl-tRNA(Ile) + 39 L-Leucyl-tRNA(Leu) + 10 L-Lysine-tRNA (Lys) + 16 L-Methionyl-tRNA (Met) + 34 L-Phenylalanyl-tRNA(Phe) + 13 L-Prolyl-tRNA(Pro) + 32 L-Seryl-tRNA(Ser) + 22 L-Threonyl-tRNA(Thr) + 17 L-Tryptophanyl-tRNA(Trp) + 42 L-Valyl-tRNA(Val) + 18 L-Aspartyl-tRNA(Asp) + 23 L-Glutamyl-tRNA(Glu) -> 1934 H+ + 1934 Phosphate + 967 ADP + 967 GDP + 20 tRNA(Tyr) + 42 tRNA(Ala) + 19 tRNA(Arg) + 24 tRNA(Asn) + 15 tRNA(Cys) + 13 tRNA(Gln) + 44 tRNA(Gly) + 5 tRNA(His) + 35 tRNA(Ile) + 39 tRNA(Leu) + 10 tRNA(Lys) + 16 tRNA(Met) + 34 tRNA(Phe) + 13 tRNA(Pro) + 32 tRNA(Ser) + 22 tRNA(Thr) + 17 tRNA(Trp) + 42 tRNA(Val) + 18 tRNA(Asp) + 23 tRNA (Glu) + PAS_chr2-2_0391_peptide  (cytoplasm)

15712. r_PAS_chr2-2_0401_peptide_translation
   1474 H2O + 737 ATP + 737 GTP + 12 L-Tyrosyl-tRNA(Tyr) + 17 L-Alanyl-tRNA(Ala) + 28 L-Arginyl-tRNA(Arg) + 29 L-Asparaginyl-tRNA(Asn) + 3 L-Cysteinyl-tRNA(Cys) + 9 L-Glutaminyl-tRNA(Gln) + 15 Glycyl-tRNA(Gly) + 7 L-Histidyl-tRNA(His) + 17 L-Isoleucyl-tRNA(Ile) + 26 L-Leucyl-tRNA(Leu) + 35 L-Lysine-tRNA (Lys) + 7 L-Methionyl-tRNA (Met) + 15 L-Phenylalanyl-tRNA(Phe) + 15 L-Prolyl-tRNA(Pro) + 36 L-Seryl-tRNA(Ser) + 18 L-Threonyl-tRNA(Thr) + 4 L-Tryptophanyl-tRNA(Trp) + 22 L-Valyl-tRNA(Val) + 30 L-Aspartyl-tRNA(Asp) + 23 L-Glutamyl-tRNA(Glu) -> 1474 H+ + 1474 Phosphate + 737 ADP + 737 GDP + 12 tRNA(Tyr) + 17 tRNA(Ala) + 28 tRNA(Arg) + 29 tRNA(Asn) + 3 tRNA(Cys) + 9 tRNA(Gln) + 15 tRNA(Gly) + 7 tRNA(His) + 17 tRNA(Ile) + 26 tRNA(Leu) + 35 tRNA(Lys) + 7 tRNA(Met) + 15 tRNA(Phe) + 15 tRNA(Pro) + 36 tRNA(Ser) + 18 tRNA(Thr) + 4 tRNA(Trp) + 22 tRNA(Val) + 30 tRNA(Asp) + 23 tRNA (Glu) + PAS_chr2-2_0401_peptide  (cytoplasm)

15713. r_PAS_chr2-2_0402_peptide_translation
   2258 H2O + 1129 ATP + 1129 GTP + 11 L-Tyrosyl-tRNA(Tyr) + 51 L-Alanyl-tRNA(Ala) + 34 L-Arginyl-tRNA(Arg) + 16 L-Asparaginyl-tRNA(Asn) + 10 L-Cysteinyl-tRNA(Cys) + 25 L-Glutaminyl-tRNA(Gln) + 34 Glycyl-tRNA(Gly) + 11 L-Histidyl-tRNA(His) + 45 L-Isoleucyl-tRNA(Ile) + 53 L-Leucyl-tRNA(Leu) + 31 L-Lysine-tRNA (Lys) + 17 L-Methionyl-tRNA (Met) + 11 L-Phenylalanyl-tRNA(Phe) + 21 L-Prolyl-tRNA(Pro) + 38 L-Seryl-tRNA(Ser) + 28 L-Threonyl-tRNA(Thr) + 5 L-Tryptophanyl-tRNA(Trp) + 49 L-Valyl-tRNA(Val) + 34 L-Aspartyl-tRNA(Asp) + 40 L-Glutamyl-tRNA(Glu) -> 2258 H+ + 2258 Phosphate + 1129 ADP + 1129 GDP + 11 tRNA(Tyr) + 51 tRNA(Ala) + 34 tRNA(Arg) + 16 tRNA(Asn) + 10 tRNA(Cys) + 25 tRNA(Gln) + 34 tRNA(Gly) + 11 tRNA(His) + 45 tRNA(Ile) + 53 tRNA(Leu) + 31 tRNA(Lys) + 17 tRNA(Met) + 11 tRNA(Phe) + 21 tRNA(Pro) + 38 tRNA(Ser) + 28 tRNA(Thr) + 5 tRNA(Trp) + 49 tRNA(Val) + 34 tRNA(Asp) + 40 tRNA (Glu) + PAS_chr2-2_0402_peptide  (cytoplasm)

15714. r_PAS_chr2-2_0407_peptide_translation
   1654 H2O + 827 ATP + 827 GTP + 10 L-Tyrosyl-tRNA(Tyr) + 42 L-Alanyl-tRNA(Ala) + 17 L-Arginyl-tRNA(Arg) + 14 L-Asparaginyl-tRNA(Asn) + 5 L-Cysteinyl-tRNA(Cys) + 17 L-Glutaminyl-tRNA(Gln) + 37 Glycyl-tRNA(Gly) + 6 L-Histidyl-tRNA(His) + 28 L-Isoleucyl-tRNA(Ile) + 40 L-Leucyl-tRNA(Leu) + 27 L-Lysine-tRNA (Lys) + 8 L-Methionyl-tRNA (Met) + 15 L-Phenylalanyl-tRNA(Phe) + 15 L-Prolyl-tRNA(Pro) + 28 L-Seryl-tRNA(Ser) + 14 L-Threonyl-tRNA(Thr) + 2 L-Tryptophanyl-tRNA(Trp) + 32 L-Valyl-tRNA(Val) + 29 L-Aspartyl-tRNA(Asp) + 27 L-Glutamyl-tRNA(Glu) -> 1654 H+ + 1654 Phosphate + 827 ADP + 827 GDP + 10 tRNA(Tyr) + 42 tRNA(Ala) + 17 tRNA(Arg) + 14 tRNA(Asn) + 5 tRNA(Cys) + 17 tRNA(Gln) + 37 tRNA(Gly) + 6 tRNA(His) + 28 tRNA(Ile) + 40 tRNA(Leu) + 27 tRNA(Lys) + 8 tRNA(Met) + 15 tRNA(Phe) + 15 tRNA(Pro) + 28 tRNA(Ser) + 14 tRNA(Thr) + 2 tRNA(Trp) + 32 tRNA(Val) + 29 tRNA(Asp) + 27 tRNA (Glu) + PAS_chr2-2_0407_peptide  (cytoplasm)

15715. r_PAS_chr2-2_0408_peptide_translation
   1306 H2O + 653 ATP + 653 GTP + 13 L-Tyrosyl-tRNA(Tyr) + 25 L-Alanyl-tRNA(Ala) + 10 L-Arginyl-tRNA(Arg) + 15 L-Asparaginyl-tRNA(Asn) + 13 L-Cysteinyl-tRNA(Cys) + 11 L-Glutaminyl-tRNA(Gln) + 25 Glycyl-tRNA(Gly) + 11 L-Histidyl-tRNA(His) + 20 L-Isoleucyl-tRNA(Ile) + 34 L-Leucyl-tRNA(Leu) + 15 L-Lysine-tRNA (Lys) + 5 L-Methionyl-tRNA (Met) + 11 L-Phenylalanyl-tRNA(Phe) + 14 L-Prolyl-tRNA(Pro) + 24 L-Seryl-tRNA(Ser) + 19 L-Threonyl-tRNA(Thr) + L-Tryptophanyl-tRNA(Trp) + 26 L-Valyl-tRNA(Val) + 17 L-Aspartyl-tRNA(Asp) + 17 L-Glutamyl-tRNA(Glu) -> 1306 H+ + 1306 Phosphate + 653 ADP + 653 GDP + 13 tRNA(Tyr) + 25 tRNA(Ala) + 10 tRNA(Arg) + 15 tRNA(Asn) + 13 tRNA(Cys) + 11 tRNA(Gln) + 25 tRNA(Gly) + 11 tRNA(His) + 20 tRNA(Ile) + 34 tRNA(Leu) + 15 tRNA(Lys) + 5 tRNA(Met) + 11 tRNA(Phe) + 14 tRNA(Pro) + 24 tRNA(Ser) + 19 tRNA(Thr) + tRNA(Trp) + 26 tRNA(Val) + 17 tRNA(Asp) + 17 tRNA (Glu) + PAS_chr2-2_0408_peptide  (cytoplasm)

15716. r_PAS_chr2-2_0420_peptide_translation
   2822 H2O + 1411 ATP + 1411 GTP + 29 L-Tyrosyl-tRNA(Tyr) + 35 L-Alanyl-tRNA(Ala) + 46 L-Arginyl-tRNA(Arg) + 32 L-Asparaginyl-tRNA(Asn) + 5 L-Cysteinyl-tRNA(Cys) + 26 L-Glutaminyl-tRNA(Gln) + 37 Glycyl-tRNA(Gly) + 12 L-Histidyl-tRNA(His) + 44 L-Isoleucyl-tRNA(Ile) + 65 L-Leucyl-tRNA(Leu) + 56 L-Lysine-tRNA (Lys) + 12 L-Methionyl-tRNA (Met) + 37 L-Phenylalanyl-tRNA(Phe) + 27 L-Prolyl-tRNA(Pro) + 52 L-Seryl-tRNA(Ser) + 31 L-Threonyl-tRNA(Thr) + 11 L-Tryptophanyl-tRNA(Trp) + 49 L-Valyl-tRNA(Val) + 52 L-Aspartyl-tRNA(Asp) + 47 L-Glutamyl-tRNA(Glu) -> 2822 H+ + 2822 Phosphate + 1411 ADP + 1411 GDP + 29 tRNA(Tyr) + 35 tRNA(Ala) + 46 tRNA(Arg) + 32 tRNA(Asn) + 5 tRNA(Cys) + 26 tRNA(Gln) + 37 tRNA(Gly) + 12 tRNA(His) + 44 tRNA(Ile) + 65 tRNA(Leu) + 56 tRNA(Lys) + 12 tRNA(Met) + 37 tRNA(Phe) + 27 tRNA(Pro) + 52 tRNA(Ser) + 31 tRNA(Thr) + 11 tRNA(Trp) + 49 tRNA(Val) + 52 tRNA(Asp) + 47 tRNA (Glu) + PAS_chr2-2_0420_peptide  (cytoplasm)

15717. r_PAS_chr2-2_0423_peptide_translation
   5362 H2O + 2681 ATP + 2681 GTP + 41 L-Tyrosyl-tRNA(Tyr) + 73 L-Alanyl-tRNA(Ala) + 69 L-Arginyl-tRNA(Arg) + 63 L-Asparaginyl-tRNA(Asn) + 20 L-Cysteinyl-tRNA(Cys) + 40 L-Glutaminyl-tRNA(Gln) + 122 Glycyl-tRNA(Gly) + 27 L-Histidyl-tRNA(His) + 97 L-Isoleucyl-tRNA(Ile) + 129 L-Leucyl-tRNA(Leu) + 76 L-Lysine-tRNA (Lys) + 25 L-Methionyl-tRNA (Met) + 52 L-Phenylalanyl-tRNA(Phe) + 62 L-Prolyl-tRNA(Pro) + 105 L-Seryl-tRNA(Ser) + 79 L-Threonyl-tRNA(Thr) + 3 L-Tryptophanyl-tRNA(Trp) + 99 L-Valyl-tRNA(Val) + 79 L-Aspartyl-tRNA(Asp) + 79 L-Glutamyl-tRNA(Glu) -> 5362 H+ + 5362 Phosphate + 2681 ADP + 2681 GDP + 41 tRNA(Tyr) + 73 tRNA(Ala) + 69 tRNA(Arg) + 63 tRNA(Asn) + 20 tRNA(Cys) + 40 tRNA(Gln) + 122 tRNA(Gly) + 27 tRNA(His) + 97 tRNA(Ile) + 129 tRNA(Leu) + 76 tRNA(Lys) + 25 tRNA(Met) + 52 tRNA(Phe) + 62 tRNA(Pro) + 105 tRNA(Ser) + 79 tRNA(Thr) + 3 tRNA(Trp) + 99 tRNA(Val) + 79 tRNA(Asp) + 79 tRNA (Glu) + PAS_chr2-2_0423_peptide  (cytoplasm)

15718. r_PAS_chr2-2_0431_peptide_translation
   2522 H2O + 1261 ATP + 1261 GTP + 16 L-Tyrosyl-tRNA(Tyr) + 47 L-Alanyl-tRNA(Ala) + 40 L-Arginyl-tRNA(Arg) + 26 L-Asparaginyl-tRNA(Asn) + 8 L-Cysteinyl-tRNA(Cys) + 28 L-Glutaminyl-tRNA(Gln) + 34 Glycyl-tRNA(Gly) + 23 L-Histidyl-tRNA(His) + 31 L-Isoleucyl-tRNA(Ile) + 77 L-Leucyl-tRNA(Leu) + 35 L-Lysine-tRNA (Lys) + 12 L-Methionyl-tRNA (Met) + 19 L-Phenylalanyl-tRNA(Phe) + 21 L-Prolyl-tRNA(Pro) + 50 L-Seryl-tRNA(Ser) + 39 L-Threonyl-tRNA(Thr) + 4 L-Tryptophanyl-tRNA(Trp) + 48 L-Valyl-tRNA(Val) + 35 L-Aspartyl-tRNA(Asp) + 37 L-Glutamyl-tRNA(Glu) -> 2522 H+ + 2522 Phosphate + 1261 ADP + 1261 GDP + 16 tRNA(Tyr) + 47 tRNA(Ala) + 40 tRNA(Arg) + 26 tRNA(Asn) + 8 tRNA(Cys) + 28 tRNA(Gln) + 34 tRNA(Gly) + 23 tRNA(His) + 31 tRNA(Ile) + 77 tRNA(Leu) + 35 tRNA(Lys) + 12 tRNA(Met) + 19 tRNA(Phe) + 21 tRNA(Pro) + 50 tRNA(Ser) + 39 tRNA(Thr) + 4 tRNA(Trp) + 48 tRNA(Val) + 35 tRNA(Asp) + 37 tRNA (Glu) + PAS_chr2-2_0431_peptide  (cytoplasm)

15719. r_PAS_chr2-2_0434_peptide_translation
   626 H2O + 313 ATP + 313 GTP + 5 L-Tyrosyl-tRNA(Tyr) + 9 L-Alanyl-tRNA(Ala) + 11 L-Arginyl-tRNA(Arg) + 9 L-Asparaginyl-tRNA(Asn) + L-Cysteinyl-tRNA(Cys) + 7 L-Glutaminyl-tRNA(Gln) + 9 Glycyl-tRNA(Gly) + 2 L-Histidyl-tRNA(His) + 12 L-Isoleucyl-tRNA(Ile) + 11 L-Leucyl-tRNA(Leu) + 7 L-Lysine-tRNA (Lys) + 4 L-Methionyl-tRNA (Met) + 5 L-Phenylalanyl-tRNA(Phe) + 6 L-Prolyl-tRNA(Pro) + 7 L-Seryl-tRNA(Ser) + 10 L-Threonyl-tRNA(Thr) + L-Tryptophanyl-tRNA(Trp) + 7 L-Valyl-tRNA(Val) + 14 L-Aspartyl-tRNA(Asp) + 19 L-Glutamyl-tRNA(Glu) -> 626 H+ + 626 Phosphate + 313 ADP + 313 GDP + 5 tRNA(Tyr) + 9 tRNA(Ala) + 11 tRNA(Arg) + 9 tRNA(Asn) + tRNA(Cys) + 7 tRNA(Gln) + 9 tRNA(Gly) + 2 tRNA(His) + 12 tRNA(Ile) + 11 tRNA(Leu) + 7 tRNA(Lys) + 4 tRNA(Met) + 5 tRNA(Phe) + 6 tRNA(Pro) + 7 tRNA(Ser) + 10 tRNA(Thr) + tRNA(Trp) + 7 tRNA(Val) + 14 tRNA(Asp) + 19 tRNA (Glu) + PAS_chr2-2_0434_peptide  (cytoplasm)

15720. r_PAS_chr2-2_0437_peptide_translation
   6106 H2O + 3053 ATP + 3053 GTP + 68 L-Tyrosyl-tRNA(Tyr) + 85 L-Alanyl-tRNA(Ala) + 85 L-Arginyl-tRNA(Arg) + 84 L-Asparaginyl-tRNA(Asn) + 26 L-Cysteinyl-tRNA(Cys) + 50 L-Glutaminyl-tRNA(Gln) + 90 Glycyl-tRNA(Gly) + 43 L-Histidyl-tRNA(His) + 94 L-Isoleucyl-tRNA(Ile) + 150 L-Leucyl-tRNA(Leu) + 70 L-Lysine-tRNA (Lys) + 26 L-Methionyl-tRNA (Met) + 73 L-Phenylalanyl-tRNA(Phe) + 74 L-Prolyl-tRNA(Pro) + 126 L-Seryl-tRNA(Ser) + 77 L-Threonyl-tRNA(Thr) + 27 L-Tryptophanyl-tRNA(Trp) + 84 L-Valyl-tRNA(Val) + 87 L-Aspartyl-tRNA(Asp) + 107 L-Glutamyl-tRNA(Glu) -> 6106 H+ + 6106 Phosphate + 3053 ADP + 3053 GDP + 68 tRNA(Tyr) + 85 tRNA(Ala) + 85 tRNA(Arg) + 84 tRNA(Asn) + 26 tRNA(Cys) + 50 tRNA(Gln) + 90 tRNA(Gly) + 43 tRNA(His) + 94 tRNA(Ile) + 150 tRNA(Leu) + 70 tRNA(Lys) + 26 tRNA(Met) + 73 tRNA(Phe) + 74 tRNA(Pro) + 126 tRNA(Ser) + 77 tRNA(Thr) + 27 tRNA(Trp) + 84 tRNA(Val) + 87 tRNA(Asp) + 107 tRNA (Glu) + PAS_chr2-2_0437_peptide  (cytoplasm)

15721. r_PAS_chr2-2_0446_peptide_translation
   946 H2O + 473 ATP + 473 GTP + 13 L-Tyrosyl-tRNA(Tyr) + 10 L-Alanyl-tRNA(Ala) + 5 L-Arginyl-tRNA(Arg) + 12 L-Asparaginyl-tRNA(Asn) + 2 L-Cysteinyl-tRNA(Cys) + 7 L-Glutaminyl-tRNA(Gln) + 9 Glycyl-tRNA(Gly) + 4 L-Histidyl-tRNA(His) + 19 L-Isoleucyl-tRNA(Ile) + 22 L-Leucyl-tRNA(Leu) + 22 L-Lysine-tRNA (Lys) + 2 L-Methionyl-tRNA (Met) + 12 L-Phenylalanyl-tRNA(Phe) + 8 L-Prolyl-tRNA(Pro) + 19 L-Seryl-tRNA(Ser) + 12 L-Threonyl-tRNA(Thr) + 2 L-Tryptophanyl-tRNA(Trp) + 21 L-Valyl-tRNA(Val) + 19 L-Aspartyl-tRNA(Asp) + 16 L-Glutamyl-tRNA(Glu) -> 946 H+ + 946 Phosphate + 473 ADP + 473 GDP + 13 tRNA(Tyr) + 10 tRNA(Ala) + 5 tRNA(Arg) + 12 tRNA(Asn) + 2 tRNA(Cys) + 7 tRNA(Gln) + 9 tRNA(Gly) + 4 tRNA(His) + 19 tRNA(Ile) + 22 tRNA(Leu) + 22 tRNA(Lys) + 2 tRNA(Met) + 12 tRNA(Phe) + 8 tRNA(Pro) + 19 tRNA(Ser) + 12 tRNA(Thr) + 2 tRNA(Trp) + 21 tRNA(Val) + 19 tRNA(Asp) + 16 tRNA (Glu) + PAS_chr2-2_0446_peptide  (cytoplasm)